156978.6 (emmamglass/ProbioticsAndWomensHealth): Folate biosynthesis
Organism: Corynebacterium imitans
13 reactions and 17 genes.
The model file names no subsystems; reactions are grouped by the subsystem or pathway that their identifiers have in BiGG, VMH, KEGG or MetaCyc, so a group may be only a fragment of its pathway.
Gene identifiers with a prefix, such as rha:RHA1_ro06665, appear to be sequence matches in KEGG and can belong to other species.

- L-Glutamine + Chorismate ⇌ ADC + L-Glutamate in the cytosol. Aminodeoxychorismate Synthase (EC 2.6.1.85), encoded by rha:RHA1_ro06665 or cvt:B843_01220 or cii:CIMIT_07890 or acry:AC20117_02905.
- Dihydropteroate + ATP + L-Glutamate → Dihydrofolate + ADP + Phosphate + H+ in the cytosol. 7,8-dihydrofolate synthetase (EC 6.3.2.12, 6.3.2.17), encoded by cgv:CGLAU_09765.
- ADC → Pyruvate + H+ + ABEE in the cytosol. Aminodeoxychorismate Lyase (EC 4.1.3.38), encoded by cii:CIMIT_09975.
- ABEE + 2-Amino-4-hydroxy-6-hydroxymethyl-7-8-dihydropteridinediphosphate → PPi + Dihydropteroate in the cytosol. (2-amino-4-hydroxy-7,8-dihydropteridin-6-yl)methyl-diphosphate:4-aminobenzoate 2-amino-4-hydroxydihydropteridine-6-methenyltransferase (EC 2.5.1.15), encoded by cii:CIMIT_10275 or cii:CIMIT_04550.
- ABEE + 6-hydroxymethyl dihydropterin ⇌ H2O + Dihydropteroate in the cytosol. 2-Amino-4-hydroxy-6-hydroxymethyl-7,8-dihydropteridine:4- (EC 2.5.1.15), encoded by cii:CIMIT_10275 or cii:CIMIT_04550.
- H2O + GTP → Formamidopyrimidine nucleoside triphosphate + H+ in the cytosol. Gtp 8,9-Hydrolase (EC 3.5.4.16), encoded by cii:CIMIT_10280 or leq:BCB68_00525.
- H2O + Formamidopyrimidine nucleoside triphosphate ⇌ 2,5-Diaminopyrimidine nucleoside triphosphate + Formate + H+ in the cytosol. Formamidopyrimidine Nucleoside Triphosphate Amidohydrolase (EC 3.5.4.16), encoded by cii:CIMIT_10280 or leq:BCB68_00525.
- 2,5-Diaminopyrimidine nucleoside triphosphate ⇌ 2,5-Diamino-6-(5'-triphosphoryl-3',4'-trihydroxy-2'-oxopentyl)- amino-4-oxopyrimidine in the cytosol. 2,5-Diaminopyrimidine Nucleoside Triphosphate Mutase (EC 3.5.4.16), encoded by cii:CIMIT_10280 or leq:BCB68_00525.
- 2,5-Diamino-6-(5'-triphosphoryl-3',4'-trihydroxy-2'-oxopentyl)- amino-4-oxopyrimidine → H2O + 7,8-Dihydroneopterin 3'-triphosphate in the cytosol. 2-Amino-4-Hydroxy-6-(Erythro-1,2,3-Trihydroxypropyl) Dihydropteridine Triphosphate Hydrolase (EC 3.5.4.16), encoded by cii:CIMIT_10280 or leq:BCB68_00525.
- 7,8-Dihydroneopterin 3'-triphosphate + 3 H2O → Dihydroneopterin + 3 Phosphate + 2 H+ in the cytosol. 2-Amino-4-Hydroxy-6-(Erythro-1,2,3-Trihydroxypropyl) Dihydropteridine Triphosphate Phosphohydrolase (Alkaline Optimum) (EC 3.1.3.1), encoded by cii:CIMIT_05410 or llm:llmg_1854 or cgv:CGLAU_00795.
- Dihydroneopterin ⇌ Glycolaldehyde + 6-hydroxymethyl dihydropterin in the cytosol. Dihydroneopterin Aldolase (EC 4.1.2.25), encoded by cii:CIMIT_10270.
- 6-hydroxymethyl dihydropterin + ATP ⇌ 2-Amino-4-hydroxy-6-hydroxymethyl-7-8-dihydropteridinediphosphate + AMP + 2 H+ in the cytosol. 2-amino-4-hydroxy-6-hydroxymethyldihydropteridine diphosphokinase (EC 2.7.6.3), encoded by cii:CIMIT_10265.
- H2O + GTP → 8-amino-2,12,12-trihydroxy-4,4a,5a,6,9,10,11,11a,12,12a-decahydro-[1,3,2]dioxaphosphinino[4',5':5,6]pyrano[3,2-g]pteridine 2-oxide + PPi + H+ in the cytosol. Molybdenum Cofactor Biosynthesis Protein 1 (EC 4.1.99.18), encoded by cii:CIMIT_04975 or mtuh:I917_06110.